Cardiolipin Biosynthesis CL(i-12:0/i-20:0/i-18:0/a-15:0) (SMP0053864, PW054772)

Organism: Homo sapiens
Category: Disease

Summary
Cardiolipin (CL) is an important component of the inner mitochondrial membrane where it constitutes about 20% of the total lipid composition. It is essential for the optimal function of numerous enzymes that are involved in mitochondrial energy metabolism. (Wikipedia) Cardiolipin biosynthesis occurs mainly in the mitochondria, but there also exists an alternative synthesis route for CDP-diacylglycerol that takes place in the endoplasmic reticulum. This second route may supplement this pathway. All membrane-localized enzymes are coloured dark green in the image. First, dihydroxyacetone phosphate (or glycerone phosphate) from glycolysis is used by the cytosolic enzyme glycerol-3-phosphate dehydrogenase [NAD(+)] to synthesize sn-glycerol 3-phosphate. Second, the mitochondrial outer membrane enzyme glycerol-3-phosphate acyltransferase esterifies an acyl-group to the sn-1 position of sn-glycerol 3-phosphate to form 1-acyl-sn-glycerol 3-phosphate (lysophosphatidic acid or LPA). Third, the enzyme 1-acyl-sn-glycerol-3-phosphate acyltransferase converts LPA into phosphatidic acid (PA or 1,2-diacyl-sn-glycerol 3-phosphate) by esterifying an acyl-group to the sn-2 position of the glycerol backbone. PA is then transferred to the inner mitochondrial membrane to continue cardiolipin synthesis. Fourth, magnesium-dependent phosphatidate cytidylyltransferase catalyzes the conversion of PA into CDP-diacylglycerol. Fifth, CDP-diacylglycerol--glycerol-3-phosphate 3-phosphatidyltransferase synthesizes phosphatidylglycerophosphate (PGP). Sixth, phosphatidylglycerophosphatase and protein-tyrosine phosphatase dephosphorylates PGP to form phosphatidylglycerol (PG). Last, cardiolipin synthase catalyzes the synthesis of cardiolipin by transferring a phosphatidyl group from a second CDP-diacylglycerol to PG. It requires a divalent metal cation cofactor. Newly synthesized cardiolipins undergo remodeling, a process carried out by the enzyme tafazzin. A mutated tafazzin gene disrupts this post-synthetic remodeling and causes Barth syndrome (BTHS), an X-linked human disease (PMID: 16973164). BTHS patients seem to lack acyl specificity and consequently, many potential cardiolipin species can exist (PMID: 16226238).

Reactions
1. NADH + Dihydroxyacetone phosphate + Hydrogen Ion => NAD + Glycerol 3-phosphate; catalysed by Glycerol-3-phosphate dehydrogenase [NAD(+)], cytoplasmic (GPD1)
2. Isododecanoyl-CoA + Glycerol 3-phosphate => Coenzyme A + LPA(i-12:0/0:0); catalysed by Glycerol-3-phosphate acyltransferase 1, mitochondrial (GPAM)
3. LPA(i-12:0/0:0) + Isoeicosanoyl-CoA => Coenzyme A + PA(i-12:0/i-20:0); catalysed by 1-acyl-sn-glycerol-3-phosphate acyltransferase epsilon (AGPAT5)
4. Cytidine triphosphate + PA(i-12:0/i-20:0) => CDP-DG(i-12:0/i-20:0) + Pyrophosphate; catalysed by Phosphatidate cytidylyltransferase 2 (CDS2); EC 2.7.7.41
5. CDP-DG(i-12:0/i-20:0) + Glycerol 3-phosphate => Cytidine monophosphate + PGP(i-12:0/i-20:0); catalysed by CDP-diacylglycerol--glycerol-3-phosphate 3-phosphatidyltransferase, mitochondrial (PGS1); EC 2.7.8.5
6. Water + PGP(i-12:0/i-20:0) => Phosphate + PG(i-12:0/i-20:0); catalysed by Phosphatidylglycerophosphatase and protein-tyrosine phosphatase 1 (PTPMT1)
7. CDP-DG(i-18:0/a-15:0) + PG(i-12:0/i-20:0) => Cytidine monophosphate + CL(i-12:0/i-20:0/i-18:0/a-15:0); catalysed by Cardiolipin synthase (CRLS1)

Linked pathways
Glycolysis via Dihydroxyacetone phosphate

Proteins
Phosphatidate cytidylyltransferase 2 (CDS2, O95674); Cardiolipin synthase (CRLS1, Q9UJA2); CDP-diacylglycerol--glycerol-3-phosphate 3-phosphatidyltransferase, mitochondrial (PGS1, Q32NB8); Glycerol-3-phosphate acyltransferase 1, mitochondrial (GPAM, Q9HCL2); Glycerol-3-phosphate dehydrogenase [NAD(+)], cytoplasmic (GPD1, P21695); Phosphatidylglycerophosphatase and protein-tyrosine phosphatase 1 (PTPMT1, Q8WUK0); 1-acyl-sn-glycerol-3-phosphate acyltransferase epsilon (AGPAT5, Q9NUQ2)

Metabolites
CDP-DG(i-12:0/i-20:0); CDP-DG(i-18:0/a-15:0); CL(i-12:0/i-20:0/i-18:0/a-15:0); Coenzyme A; Cytidine monophosphate; Cytidine triphosphate; Dihydroxyacetone phosphate; Glycerol 3-phosphate; Hydrogen Ion; Isododecanoyl-CoA; Isoeicosanoyl-CoA; LPA(i-12:0/0:0); NAD; NADH; PA(i-12:0/i-20:0); PG(i-12:0/i-20:0); PGP(i-12:0/i-20:0); Phosphate; Pyrophosphate; Water

References
PMID 16678169, PMID 21173190, PMID 22409430, PMID 18238778, PMID 16460752, PMID 24549054, PMID 7772607, PMID 14702039, PMID 17974005